Lactobacillus crispatus strain UMNLC4 (Tjmoutinho/Lactobacillus): Starch and sucrose metabolism
Organism: Lactobacillus crispatus
11 reactions and 10 genes.
The model file names no subsystems; reactions are grouped by the subsystem or pathway that their identifiers have in BiGG, VMH, KEGG or MetaCyc, so a group may be only a fragment of its pathway.

1. alpha,alpha-Trehalose:orthophosphate beta-D-glucosyltransferase (rxn01966_c), EC 2.4.1.64
   Phosphate + TRHL <-> D-Glucose + beta-D-Glucose 1-phosphate  (cytosol)
   Genes: 47770__SBML_DOTESBML_DOT__peg_._708

2. Maltose:phosphate 1-beta-D-glucosyltransferase (rxn01132_c), EC 2.4.1.8
   Phosphate + Maltose <-> D-Glucose + beta-D-Glucose 1-phosphate  (cytosol)
   Genes: 47770__SBML_DOTESBML_DOT__peg_._708

3. alpha,alpha-Trehalose-6-phosphate phosphoglucohydrolase (rxn00606_c), EC 3.2.1.122, 3.2.1.93
   H2O + Trehalose 6-phosphate <-> D-Glucose + D-glucose-6-phosphate  (cytosol)
   Genes: 47770__SBML_DOTESBML_DOT__peg_._398

4. Maltodextrin glucosidase (maltotriose) (rxn05746_c), EC 2.4.1.8, 3.2.1.20
   H2O + Amylotriose <-> D-Glucose + Maltose  (cytosol)
   Genes: 47770__SBML_DOTESBML_DOT__peg_._706

5. maltose glucohydrolase (rxn00022_c), EC 3.2.1.20
   H2O + Maltose -> 2 D-Glucose  (cytosol)
   Genes: 47770__SBML_DOTESBML_DOT__peg_._706 or 47770__SBML_DOTESBML_DOT__peg_._1941

6. beta-D-Glucose 1-phosphate 1,6-phosphomutase (rxn01967_c), EC 5.4.2.6
   beta-D-Glucose 1-phosphate <-> beta-D-Glucose 6-phosphate  (cytosol)
   Genes: 47770__SBML_DOTESBML_DOT__peg_._709 or 47770__SBML_DOTESBML_DOT__peg_._709

7. cellobiose glucohydrolase (rxn00020_c), EC 3.2.1.21
   H2O + CELB -> 2 beta-D-Glucose  (cytosol)
   Genes: 47770__SBML_DOTESBML_DOT__peg_._1848 or 47770__SBML_DOTESBML_DOT__peg_._627

8. Maltose-6'-phosphate 6-phosphoglucohydrolase (rxn00607_c), EC 3.2.1.122
   H2O + maltose-6-phosphate -> D-Glucose + D-glucose-6-phosphate  (cytosol)
   Genes: 47770__SBML_DOTESBML_DOT__peg_._1327

9. cellobiose glucohydrolase (rxn00222_c), EC 3.2.1.21, 3.2.1.74
   H2O + CELB -> 2 D-Glucose  (cytosol)
   Genes: 47770__SBML_DOTESBML_DOT__peg_._1848 or 47770__SBML_DOTESBML_DOT__peg_._627

10. sucrose:phosphate alpha-D-glucosyltransferase (rxn00577_c), EC 2.4.1.7
   Phosphate + Sucrose <-> D-Fructose + Glucose-1-phosphate  (cytosol)
   Genes: 47770__SBML_DOTESBML_DOT__peg_._1881

11. 3-phospho-D-glyceroyl-phosphate:alpha-D-glucose-1-phosphate 6-phosphotransferase (rxn01215_c), EC 2.7.1.106
   H+ + Glucose-1-phosphate + 1,3-Bisphospho-D-glycerate <-> 3-Phosphoglycerate + alpha-D-glucose-1,6-biphosphate  (cytosol)
   Genes: 47770__SBML_DOTESBML_DOT__peg_._527